One subsystem of SRR9220787.asm1 (Gibbons-Lab/2021_microbiome_course_data), a genome-scale metabolic model of an organism or community that the file does not name: 151 reactions and 130 genes.
The model file names no subsystems; reactions are grouped by the subsystem or pathway that their identifiers have in BiGG, VMH, KEGG or MetaCyc, so a group may be only a fragment of its pathway.

1. 2',3'-cyclic-nucleotide phosphodiesterase (UMP) (periplasm), EC 3.1.4.16
   2',3'-Cyclic UMP + H2O => 3 UMP + H+  (periplasm)
   Genes: k141_26_171

2. 3'-nucleotidase (UMP) (periplasm), EC 3.1.3.6
   3 UMP + H2O => Phosphate + Uridine  (periplasm)
   Genes: k141_156_10 or k141_26_171

3. 2',3'-cyclic-nucleotide phosphodiesterase (CMP) (periplasm), EC 3.1.4.16
   2',3'-Cyclic CMP + H2O => 3 CMP + H+  (periplasm)
   Genes: k141_26_171

4. 3'-nucleotidase (CMP) (periplasm), EC 3.1.3.6
   3 CMP + H2O => Cytidine + Phosphate  (periplasm)
   Genes: k141_156_10 or k141_26_171 or k141_43_87

5. 2',3'-cyclic-nucleotide phosphodiesterase (AMP) (periplasm), EC 3.1.4.16
   2',3'-Cyclic AMP + H2O => 3 AMP + H+  (periplasm)
   Genes: k141_26_171

6. 3'-nucleotidase (AMP) (periplasm), EC 3.1.3.6
   3 AMP + H2O => Adenosine + Phosphate  (periplasm)
   Genes: k141_156_10 or k141_26_171 or k141_43_87

7. 2',3'-cyclic-nucleotide phosphodiesterase (GMP) (periplasm), EC 3.1.4.16
   2',3'-Cyclic GMP + H2O => Guanosine 3 phosphate + H+  (periplasm)
   Genes: k141_26_171

8. 3'-nucleotidase (GMP) (periplasm), EC 3.1.3.6
   Guanosine 3 phosphate + H2O => Guanosine + Phosphate  (periplasm)
   Genes: k141_156_10 or k141_26_171

9. Adenylate kinase, EC 2.7.4.3
   AMP + ATP <=> 2 ADP  (cytosol)
   Genes: k141_170_26

10. Adentylate kinase (GTP), EC 2.7.4.10, 2.7.4.4
   AMP + GTP <=> ADP + GDP  (cytosol)
   Genes: k141_170_26

11. Adenylate cyclase, EC 4.6.1.1
   ATP => CAMP + Diphosphate  (cytosol)
   Genes: k141_76_11 or k141_85_38

12. 3',5'-cyclic-nucleotide phosphodiesterase, EC 3.1.4.17, 3.1.4.53
   CAMP + H2O => AMP + H+  (cytosol)
   Genes: k141_13_14 or k141_86_67

13. ADPribose diphosphatase, EC 3.6.1.13
   ADPribose + H2O => AMP + 2 H+ + Alpha-D-Ribose 5-phosphate  (cytosol)
   Genes: k141_163_140 or k141_46_40 or k141_59_92 or k141_86_69

14. AMP nucleosidase, EC 3.2.2.4
   AMP + H2O => Adenine + Alpha-D-Ribose 5-phosphate  (cytosol)
   Genes: k141_173_70

15. Adenine deaminase, EC 3.5.4.2
   Adenine + H2O + H+ => Hypoxanthine + Ammonium  (cytosol)
   Genes: k141_76_7

16. Hypoxanthine dehydrogenase, EC 1.17.1.4
   H2O + Hypoxanthine + Nicotinamide adenine dinucleotide => H+ + Nicotinamide adenine dinucleotide - reduced + Xanthine  (cytosol)
   Genes: k141_139_30 or k141_139_32 or k141_139_39 or k141_139_45 or (k141_139_30 and k141_139_31) or (k141_139_30 and k141_139_32) or (k141_139_31 and k141_77_29) or (k141_139_32 and k141_139_44) or (k141_139_30 and k141_139_31 and k141_139_32)

17. Purine-nucleoside phosphorylase (Xanthosine), EC 2.4.2.-, 2.4.2.1
   Phosphate + Xanthosine <=> Alpha-D-Ribose 1-phosphate + Xanthine  (cytosol)
   Genes: k141_142_133 or k141_46_158

18. Purine-nucleoside phosphorylase (Adenosine), EC 2.4.2.1
   Adenosine + Phosphate <=> Adenine + Alpha-D-Ribose 1-phosphate  (cytosol)
   Genes: k141_142_133 or k141_46_158

19. Adenine phosphoribosyltransferase, EC 2.4.2.7, 2.4.2.8
   Adenine + 5-Phospho-alpha-D-ribose 1-diphosphate => AMP + Diphosphate  (cytosol)
   Genes: k141_170_31 or k141_46_16

20. Purine-nucleoside phosphorylase (Deoxyadenosine), EC 2.4.2.1
   Deoxyadenosine + Phosphate <=> 2-Deoxy-D-ribose 1-phosphate + Adenine  (cytosol)
   Genes: k141_142_133 or k141_46_158

21. Deoxyuridine phosphorylase, EC 2.4.2.1, 2.4.2.2, 2.4.2.3, 2.4.2.4
   Deoxyuridine + Phosphate <=> 2-Deoxy-D-ribose 1-phosphate + Uracil  (cytosol)
   Genes: k141_142_133 or k141_46_158 or k141_46_160 or k141_85_66

22. Purine-nucleoside phosphorylase (Deoxyguanosine), EC 2.4.2.1, 2.4.2.4
   Deoxyguanosine + Phosphate <=> 2-Deoxy-D-ribose 1-phosphate + Guanine  (cytosol)
   Genes: k141_142_133 or k141_46_158

23. Purine-nucleoside phosphorylase (Deoxyinosine), EC 2.4.2.1, 2.4.2.4
   Deoxyinosine + Phosphate <=> 2-Deoxy-D-ribose 1-phosphate + Hypoxanthine  (cytosol)
   Genes: k141_142_133 or k141_46_158

24. Thymidine phosphorylase, EC 2.4.2.2, 2.4.2.4
   Phosphate + Thymidine <=> 2-Deoxy-D-ribose 1-phosphate + Thymine  (cytosol)
   Genes: k141_142_133 or k141_46_160

25. Hypoxanthine phosphoribosyltransferase (Hypoxanthine), EC 2.4.2.8
   Hypoxanthine + 5-Phospho-alpha-D-ribose 1-diphosphate => IMP + Diphosphate  (cytosol)
   Genes: k141_46_16 or k141_77_18

26. 5'-nucleotidase (IMP), EC 3.1.3.5, 3.1.3.99
   H2O + IMP => Inosine + Phosphate  (cytosol)
   Genes: k141_170_20 or k141_43_87 or k141_59_90 or k141_72_13

27. Inosine hydrolase, EC 3.2.2.1, 3.2.2.2, 3.2.2.8
   H2O + Inosine => Hypoxanthine + D-Ribose  (cytosol)
   Genes: k141_155_114 or k141_185_35 or k141_46_107

28. Purine-nucleoside phosphorylase (Inosine), EC 2.4.2.1, 2.4.2.15
   Inosine + Phosphate <=> Hypoxanthine + Alpha-D-Ribose 1-phosphate  (cytosol)
   Genes: k141_142_133 or k141_46_158

29. Purine-nucleoside phosphorylase (Guanosine), EC 2.4.2.1, 2.4.2.15
   Guanosine + Phosphate <=> Guanine + Alpha-D-Ribose 1-phosphate  (cytosol)
   Genes: k141_142_133 or k141_46_158

30. Guanine deaminase, EC 3.5.4.3
   Guanine + H2O + H+ => Ammonium + Xanthine  (cytosol)
   Genes: k141_139_47 or k141_154_18

31. Xanthine dehydrogenase, EC 1.17.1.4
   H2O + Nicotinamide adenine dinucleotide + Xanthine => H+ + Nicotinamide adenine dinucleotide - reduced + Urate  (cytosol)
   Genes: k141_139_32 or k141_139_39 or k141_139_45 or k141_77_31 or (k141_139_30 and k141_139_31) or (k141_139_30 and k141_139_32) or (k141_139_31 and k141_77_29) or (k141_139_32 and k141_139_44) or (k141_139_30 and k141_139_31 and k141_139_32)

32. Xanthine phosphoribosyltransferase, EC 2.4.2.22, 2.4.2.8
   5-Phospho-alpha-D-ribose 1-diphosphate + Xanthine => Diphosphate + Xanthosine 5'-phosphate  (cytosol)
   Genes: k141_46_16 or k141_77_18

33. 5'-nucleotidase (XMP), EC 3.1.3.5
   H2O + Xanthosine 5'-phosphate => Phosphate + Xanthosine  (cytosol)
   Genes: k141_170_20 or k141_26_171 or k141_43_87 or k141_72_13

34. Xanthosine hydrolase, EC 3.2.2.1
   H2O + Xanthosine => D-Ribose + Xanthine  (cytosol)
   Genes: k141_155_114 or k141_185_35 or k141_46_107

35. Guanine phosphoribosyltransferase, EC 2.4.2.22, 2.4.2.7, 2.4.2.8
   Guanine + 5-Phospho-alpha-D-ribose 1-diphosphate => GMP + Diphosphate  (cytosol)
   Genes: k141_170_31 or k141_46_16 or k141_77_18

36. Guanylate kinase (GMP:ATP), EC 2.7.4.8
   ATP + GMP <=> ADP + GDP  (cytosol)
   Genes: k141_56_52

37. 5'-nucleotidase (GMP), EC 3.1.3.5
   GMP + H2O => Guanosine + Phosphate  (cytosol)
   Genes: k141_170_20 or k141_185_23 or k141_26_171 or k141_26_40 or k141_43_87 or k141_59_90 or k141_72_13

38. Guanosine kinase, EC 2.7.1.73
   ATP + Guanosine => ADP + GMP + H+  (cytosol)
   Genes: k141_170_23

39. Pyrimidine-nucleoside phosphorylase (uracil), EC 2.4.2.2, 2.4.2.3
   Phosphate + Uridine <=> Alpha-D-Ribose 1-phosphate + Uracil  (cytosol)
   Genes: k141_46_160 or k141_85_66

40. Dihydrouracil dehydrogenase (NAD), EC 1.3.1.1
   5,6-dihydrouracil + Nicotinamide adenine dinucleotide <=> H+ + Nicotinamide adenine dinucleotide - reduced + Uracil  (cytosol)
   Genes: k141_155_98 or k141_155_99 or (k141_155_98 and k141_155_99)

41. Pyrimidine oxygenase
   H+ + Nicotinamide adenine dinucleotide - reduced + O2 + Uracil => Nicotinamide adenine dinucleotide + Ureidoacrylate peracid  (cytosol)
   Genes: k141_41_38 or (k141_41_33 and k141_41_38)

42. Peroxyureidoacrylate hydrolase, EC 3.5.1.110
   H2O + Ureidoacrylate peracid => Carbamate + H+ + Peroxyaminoacrylate  (cytosol)
   Genes: k141_41_34

43. Carbamate deaminase, EC 3.5.1.110, 4.2.1.104
   Carbamate + 2 H+ => CO2 + Ammonium  (cytosol)
   Genes: none (spontaneous)

44. Peroxyaminoacrylate reductase
   Nicotinamide adenine dinucleotide - reduced + Peroxyaminoacrylate => 3-Aminoacrylate + H2O + Nicotinamide adenine dinucleotide  (cytosol)
   Genes: k141_41_35

45. 3-aminoacrylate hydrolase, EC 3.5.1.-
   3-Aminoacrylate + H2O + H+ => Malonate semialdehyde + Ammonium  (cytosol)
   Genes: k141_41_36

46. Uracil phosphoribosyltransferase, EC 2.4.2.9
   5-Phospho-alpha-D-ribose 1-diphosphate + Uracil => Diphosphate + UMP  (cytosol)
   Genes: k141_142_217

47. 5'-nucleotidase (UMP), EC 3.1.3.5
   H2O + UMP => Phosphate + Uridine  (cytosol)
   Genes: k141_170_20 or k141_185_23 or k141_26_171 or k141_26_45 or k141_43_87 or k141_72_13

48. Uridine kinase  ATPUridine, EC 2.7.1.213, 2.7.1.48
   ATP + Uridine => ADP + H+ + UMP  (cytosol)
   Genes: k141_155_8

49. UMP kinase, EC 2.7.4.14, 2.7.4.22, 2.7.4.4
   ATP + UMP <=> ADP + UDP  (cytosol)
   Genes: k141_130_30 or k141_46_7 or k141_70_24 or (k141_130_30 and k141_70_24)

50. Uridine kinase (GTP:Uridine), EC 2.7.1.48
   GTP + Uridine => GDP + H+ + UMP  (cytosol)
   Genes: k141_155_8

51. Insosine kinase, EC 2.7.1.73
   ATP + Inosine => ADP + H+ + IMP  (cytosol)
   Genes: k141_170_23

52. Ap4A synthetase, EC 2.7.7
   2 ATP + H+ => P1,P4-Bis(5'-adenosyl) tetraphosphate + Diphosphate  (cytosol)
   Genes: k141_121_11 or k141_139_54 or k141_7_12

53. Ap4A hydrolase, EC 3.6.1.41
   P1,P4-Bis(5'-adenosyl) tetraphosphate + H2O => 2 ADP + 2 H+  (cytosol)
   Genes: k141_46_87

54. ATP amine hydrolysis (spontaneous), EC 3.5.4.17, 3.5.4.18
   ATP + H2O + H+ => ITP + Ammonium  (cytosol)
   Genes: none (spontaneous)

55. Adentylate kinase (ITP)
   AMP + ITP <=> ADP + IDP  (cytosol)
   Genes: k141_170_26

56. Nucleoside-triphosphatase (ITP), EC 3.6.1.5
   H2O + ITP => H+ + IDP + Phosphate  (cytosol)
   Genes: k141_26_220 or k141_46_143

57. Nucleoside triphosphate pyrophosphorylase (itp), EC 3.6.1.-, 3.6.1.8, 3.6.1.9
   H2O + ITP => H+ + IMP + Diphosphate  (cytosol)
   Genes: k141_153_17 or k141_43_125

58. Cytosine deaminase, EC 3.5.4.1
   Cytosine + H2O + H+ => Ammonium + Uracil  (cytosol)
   Genes: k141_154_18 or k141_77_87

59. Cytidylate kinase (CMP), EC 2.7.4.14, 2.7.4.25
   ATP + CMP <=> ADP + CDP  (cytosol)
   Genes: k141_46_7 or k141_70_24

60. CDP phosphohydrolase, EC 3.6.1.5, 3.6.1.6
   CDP + H2O => CMP + H+ + Phosphate  (cytosol)
   Genes: k141_56_21

61. Nucleoside-diphosphate kinase (ATP:CDP), EC 2.7.4.6
   ATP + CDP <=> ADP + CTP  (cytosol)
   Genes: k141_142_241 or k141_170_26 or k141_75_40

62. Nucleoside-triphosphatase (CTP), EC 3.6.1.15, 3.6.1.5
   CTP + H2O => CDP + H+ + Phosphate  (cytosol)
   Genes: k141_26_220 or k141_56_47

63. Pyruvate kinase(4), EC 2.7.1.40
   CDP + H+ + Phosphoenolpyruvate => CTP + Pyruvate  (cytosol)
   Genes: k141_163_43 or k141_75_40

64. Nucleoside triphosphate pyrophosphorylase (ctp), EC 3.6.1.65, 3.6.1.8, 3.6.1.9
   CTP + H2O => CMP + H+ + Diphosphate  (cytosol)
   Genes: k141_163_140 or k141_43_125

65. Ribonucleoside triphosphate reductase  CTP, EC 1.17.4.2
   CTP + Reduced thioredoxin => DCTP + H2O + Oxidized thioredoxin  (cytosol)
   Genes: k141_26_146 or k141_85_16

66. DCTP deaminase, EC 3.5.4.13
   DCTP + H2O + H+ => DUTP + Ammonium  (cytosol)
   Genes: k141_155_7

67. DUTP diphosphatase, EC 3.6.1.-, 3.6.1.23, 3.6.1.9
   DUTP + H2O => DUMP + H+ + Diphosphate  (cytosol)
   Genes: k141_142_1 or k141_43_125 or k141_56_44

68. 5'-nucleotidase (dUMP), EC 3.1.3.5, 3.1.3.89
   DUMP + H2O => Deoxyuridine + Phosphate  (cytosol)
   Genes: k141_142_39 or k141_26_171 or k141_26_40 or k141_26_45 or k141_43_87

69. Deoxyuridine kinase (ATP:Deoxyuridine), EC 2.7.1.145, 2.7.1.21
   ATP + Deoxyuridine => ADP + DUMP + H+  (cytosol)
   Genes: k141_162_36

70. Thymidylate synthase, EC 2.1.1.45
   DUMP + 5,10-Methylenetetrahydrofolate => 7,8-Dihydrofolate + DTMP  (cytosol)
   Genes: k141_43_166

71. DTMP kinase, EC 2.7.4.12, 2.7.4.13, 2.7.4.9
   ATP + DTMP <=> ADP + DTDP  (cytosol)
   Genes: k141_9_55

72. Nucleoside-diphosphate kinase (ATP:dTDP), EC 2.7.4.6
   ATP + DTDP <=> ADP + DTTP  (cytosol)
   Genes: k141_142_241 or k141_170_26

73. Nucleoside triphosphate pyrophosphorylase (dttp), EC 3.6.1.19, 3.6.1.9
   DTTP + H2O => DTMP + H+ + Diphosphate  (cytosol)
   Genes: k141_142_1 or k141_43_125 or k141_86_268

74. 5'-nucleotidase (dTMP), EC 3.1.3.35, 3.1.3.5, 3.1.3.89
   DTMP + H2O => Phosphate + Thymidine  (cytosol)
   Genes: k141_142_39 or k141_26_171 or k141_26_40 or k141_26_45 or k141_43_87 or k141_72_13

75. Thymidine kinase (ATP:thymidine), EC 2.7.1.145, 2.7.1.21
   ATP + Thymidine => ADP + DTMP + H+  (cytosol)
   Genes: k141_162_36

76. RE2954
   DTDP + H+ + Phosphoenolpyruvate => DTTP + Pyruvate  (cytosol)
   Genes: k141_163_43

77. Uridylate kinase (dUMP), EC 2.7.4.13, 2.7.4.4, 2.7.4.9
   ATP + DUMP <=> ADP + DUDP  (cytosol)
   Genes: k141_130_30 or k141_70_24 or k141_9_55

78. Nucleoside-diphosphate kinase (ATP:dUDP), EC 2.7.4.6
   ATP + DUDP <=> ADP + DUTP  (cytosol)
   Genes: k141_142_241 or k141_170_26

79. Nucleoside-diphosphate kinase (ATP:dCDP), EC 2.7.4.6
   ATP + DCDP <=> ADP + DCTP  (cytosol)
   Genes: k141_142_241 or k141_170_26

80. Nucleoside triphosphate pyrophosphorylase (dctp), EC 3.6.1.12, 3.6.1.65, 3.6.1.9
   DCTP + H2O => DCMP + H+ + Diphosphate  (cytosol)
   Genes: k141_142_1 or k141_163_140 or k141_43_125

81. Cytidylate kinase (dCMP), EC 2.7.4.13, 2.7.4.14, 2.7.4.25
   ATP + DCMP <=> ADP + DCDP  (cytosol)
   Genes: k141_70_24

82. 5'-nucleotidase (dCMP), EC 3.1.3.5, 3.1.3.89
   DCMP + H2O => Deoxycytidine + Phosphate  (cytosol)
   Genes: k141_142_39 or k141_26_171 or k141_26_40 or k141_43_87 or k141_72_13

83. Deoxycytidine deaminase, EC 3.5.4.5
   Deoxycytidine + H2O + H+ => Deoxyuridine + Ammonium  (cytosol)
   Genes: k141_155_95

84. Ribonucleoside-triphosphate reductase (CTP) (flavodoxin)
   CTP + Flavodoxin (reduced) - obsolete => DCTP + Flavodoxin (oxidized) - obsolete + H2O  (cytosol)
   Genes: (k141_139_59 and k141_26_146) or (k141_185_14 and k141_26_146) or (k141_139_59 and k141_17_76 and k141_26_146 and k141_26_147) or (k141_17_76 and k141_185_14 and k141_26_146 and k141_26_147)

85. Ribonucleoside-diphosphate reductase (CDP), EC 1.17.4.1
   CDP + Reduced thioredoxin => DCDP + H2O + Oxidized thioredoxin  (cytosol)
   Genes: k141_154_41 or k141_85_16 or (k141_154_41 and k141_155_184) or (k141_155_184 and k141_155_185) or (k141_155_184 and k141_184_2) or (k141_155_184 and k141_85_16) or (k141_43_21 and k141_43_22) or (k141_154_41 and k141_155_184 and k141_155_185) or (k141_155_184 and k141_155_185 and k141_85_16) or (k141_43_20 and k141_43_21 and k141_43_22)

86. Ribonucleoside-diphosphate reductase (CDP) (glutaredoxin)
   CDP + Glutaredoxin (reduced) => DCDP + Glutaredoxin (oxidized) + H2O  (cytosol)
   Genes: k141_75_61 or (k141_43_21 and k141_43_22 and k141_56_17) or (k141_43_21 and k141_43_22 and k141_70_83) or (k141_43_21 and k141_43_22 and k141_75_61) or (k141_43_21 and k141_43_22 and k141_9_88)

87. Diguanylate cyclase
   2 GTP => Cyclic diguanosine monophosphate + 2 Diphosphate  (cytosol)
   Genes: k141_13_15 or k141_155_9 or k141_156_8 or k141_157_56 or k141_157_8 or k141_163_107 or k141_163_114 or k141_163_115 or k141_173_48 or k141_41_19 or k141_75_144 or k141_75_164 or k141_75_171 or k141_75_172

88. GTP diphosphohydrolase, EC 3.6.1.5
   GTP + 2 H2O => GMP + 2 H+ + 2 Phosphate  (cytosol)
   Genes: k141_56_54

89. GTP amine hydrolysis (spontaneous)
   GTP + H2O + H+ => Ammonium + XTP  (cytosol)
   Genes: none (spontaneous)

90. Nucleoside triphosphate pyrophosphorylase (xtp), EC 3.6.1.-, 3.6.1.66
   H2O + XTP => H+ + Diphosphate + Xanthosine 5'-phosphate  (cytosol)
   Genes: k141_153_17 or k141_43_125

91. Guanylate cyclase, EC 4.6.1.1, 4.6.1.2
   GTP => 3',5'-Cyclic GMP + Diphosphate  (cytosol)
   Genes: k141_157_56 or k141_157_8 or k141_20_4 or k141_22_18

92. 3',5'-cyclic-nucleotide phosphodiesterase, EC 3.1.4.17, 3.1.4.35
   3',5'-Cyclic GMP + H2O => GMP + H+  (cytosol)
   Genes: k141_13_14 or k141_155_9 or k141_157_56 or k141_9_6

93. Linear diguanylate phosphodiesterase
   5-Phosphoguanylyl(3->5)guanosine + H2O => 2 GMP + H+  (cytosol)
   Genes: k141_157_56

94. Nucleoside diphosphatase  GDP, EC 3.6.1.42, 3.6.1.5, 3.6.1.6
   GDP + H2O => GMP + H+ + Phosphate  (cytosol)
   Genes: k141_56_21 or k141_9_18

95. Nucleoside diphosphatase  UDP, EC 3.1.3.2, 3.6.1.5, 3.6.1.6, 3.6.1.9
   H2O + UDP => H+ + Phosphate + UMP  (cytosol)
   Genes: k141_56_21

96. Nucleoside-diphosphate kinase (ATP:GDP), EC 2.7.4.6
   ATP + GDP <=> ADP + GTP  (cytosol)
   Genes: k141_142_241 or k141_170_26 or k141_75_40

97. Nucleoside-diphosphate kinase (ATP:UDP), EC 2.7.4.6
   ATP + UDP <=> ADP + UTP  (cytosol)
   Genes: k141_142_241 or k141_170_26

98. Nucleoside triphosphate pyrophosphorylase (utp), EC 3.6.1.8, 3.6.1.9
   H2O + UTP => H+ + Diphosphate + UMP  (cytosol)
   Genes: k141_43_125 or k141_86_268

99. Ribonucleoside triphosphate reductase  UTP, EC 1.17.4.2
   Reduced thioredoxin + UTP => DUTP + H2O + Oxidized thioredoxin  (cytosol)
   Genes: k141_26_146 or k141_85_16

100. Ribonucleoside-triphosphate reductase (UTP) (flavodoxin)
   Flavodoxin (reduced) - obsolete + UTP => DUTP + Flavodoxin (oxidized) - obsolete + H2O  (cytosol)
   Genes: (k141_139_59 and k141_26_146) or (k141_185_14 and k141_26_146) or (k141_139_59 and k141_17_76 and k141_26_146 and k141_26_147) or (k141_17_76 and k141_185_14 and k141_26_146 and k141_26_147)

101. Nicotinate-nucleotide adenylyltransferase, EC 2.7.7.1, 2.7.7.18
   ATP + H+ + Nicotinate D-ribonucleotide <=> Deamino-NAD+ + Diphosphate  (cytosol)
   Genes: k141_185_40

102. 5'-nucleotidase (XMP), EC 3.1.3.5
   H2O + Xanthosine 5'-phosphate => Phosphate + Xanthosine  (periplasm)
   Genes: k141_121_83 or k141_170_20

103. 5'-nucleotidase (IMP), EC 3.1.3.5, 3.1.3.99
   H2O + IMP => Inosine + Phosphate  (periplasm)
   Genes: k141_121_83 or k141_170_20

104. 5'-nucleotidase (dIMP) (periplasm)
   DIMP C10H12N4O7P + H2O => Deoxyinosine + Phosphate  (periplasm)
   Genes: k141_121_83 or k141_170_20

105. 5'-nucleotidase (dUMP), EC 3.1.3.5, 3.1.3.89
   DUMP + H2O => Deoxyuridine + Phosphate  (periplasm)
   Genes: k141_121_83 or k141_170_20

106. 5'-nucleotidase (UMP), EC 3.1.3.5
   H2O + UMP => Phosphate + Uridine  (periplasm)
   Genes: k141_121_83 or k141_156_10 or k141_170_20

107. 5'-nucleotidase (dCMP), EC 3.1.3.5, 3.1.3.89
   DCMP + H2O => Deoxycytidine + Phosphate  (periplasm)
   Genes: k141_121_83 or k141_170_20

108. 5'-nucleotidase (CMP), EC 3.1.3.5, 3.1.3.91
   CMP + H2O => Cytidine + Phosphate  (cytosol)
   Genes: k141_170_20 or k141_185_23 or k141_26_171 or k141_43_87 or k141_72_13

109. Cytidine deaminase, EC 3.5.4.5
   Cytidine + H2O + H+ => Ammonium + Uridine  (cytosol)
   Genes: k141_155_95

110. ATP:cytidine 5'-phosphotransferase, EC 2.7.1.213, 2.7.1.48
   ATP + Cytidine => ADP + CMP + H+  (cytosol)
   Genes: k141_155_8

111. Cytidine kinase (GTP), EC 2.7.1.213, 2.7.1.48
   Cytidine + GTP => CMP + GDP + H+  (cytosol)
   Genes: k141_155_8

112. 5'-nucleotidase (CMP), EC 3.1.3.5, 3.1.3.91
   CMP + H2O => Cytidine + Phosphate  (periplasm)
   Genes: k141_121_83 or k141_156_10 or k141_170_20

113. 5'-nucleotidase (dTMP), EC 3.1.3.35, 3.1.3.5, 3.1.3.89
   DTMP + H2O => Phosphate + Thymidine  (periplasm)
   Genes: k141_121_83 or k141_170_20

114. 5'-nucleotidase (dAMP), EC 3.1.3.5, 3.1.3.89
   DAMP + H2O => Deoxyadenosine + Phosphate  (periplasm)
   Genes: k141_121_83 or k141_170_20

115. 5'-nucleotidase (AMP), EC 3.1.3.5
   AMP + H2O => Adenosine + Phosphate  (cytosol)
   Genes: k141_170_20 or k141_185_23 or k141_26_171 or k141_26_40 or k141_43_87 or k141_59_90 or k141_72_13

116. Adenosine deaminase, EC 3.5.4.4
   Adenosine + H2O + H+ => Inosine + Ammonium  (cytosol)
   Genes: k141_154_18 or k141_75_93

117. Adenosine kinase, EC 2.7.1.20, 2.7.1.74
   Adenosine + ATP => ADP + AMP + H+  (cytosol)
   Genes: k141_142_96 or k141_163_128 or k141_170_26

118. 5'-nucleotidase (AMP), EC 3.1.3.5
   AMP + H2O => Adenosine + Phosphate  (periplasm)
   Genes: k141_121_83 or k141_156_10 or k141_170_20

119. 5'-nucleotidase (dGMP), EC 3.1.3.5, 3.1.3.89
   DGMP + H2O => Deoxyguanosine + Phosphate  (periplasm)
   Genes: k141_121_83 or k141_170_20

120. 5'-nucleotidase (GMP), EC 3.1.3.5
   GMP + H2O => Guanosine + Phosphate  (periplasm)
   Genes: k141_121_83 or k141_156_10 or k141_170_20

121. Nucleoside-triphosphatase (GTP), EC 3.6.1.15, 3.6.1.5, 3.6.5.1, 3.6.5.2, 3.6.5.3, 3.6.5.4, 3.6.5.5, 3.6.5.6
   GTP + H2O => GDP + H+ + Phosphate  (cytosol)
   Genes: k141_103_55 or k141_139_79 or k141_155_126 or k141_26_211 or k141_26_220 or k141_26_76 or k141_43_70 or k141_59_144 or (k141_131_4 and k141_153_17 and k141_59_144)

122. Nucleoside-triphosphatase (GTP) (periplasm), EC 3.6.1.15, 3.6.1.5, 3.6.5.1, 3.6.5.2, 3.6.5.3, 3.6.5.4, 3.6.5.5, 3.6.5.6
   GTP + H2O => GDP + H+ + Phosphate  (periplasm)
   Genes: k141_41_56

123. Nucleoside triphosphate pyrophosphorylase (gtp), EC 3.6.1.-, 3.6.1.8, 3.6.1.9
   GTP + H2O => GMP + H+ + Diphosphate  (cytosol)
   Genes: k141_43_125 or k141_46_40 or (k141_43_21 and k141_43_22)

124. Nucleoside triphosphate pyrophosphorylase (atp), EC 3.6.1.8, 3.6.1.9
   ATP + H2O => AMP + H+ + Diphosphate  (cytosol)
   Genes: k141_43_125 or k141_70_29

125. Nucleoside triphosphate tripolyhydrolase
   GTP + H2O => Guanosine + Inorganic triphosphate  (cytosol)
   Genes: k141_130_21

126. Pyruvate kinase(2), EC 2.7.1.40
   H+ + Phosphoenolpyruvate + UDP => Pyruvate + UTP  (cytosol)
   Genes: k141_163_43 or k141_75_40

127. Pyruvate kinase(3), EC 2.7.1.40
   GDP + H+ + Phosphoenolpyruvate => GTP + Pyruvate  (cytosol)
   Genes: k141_163_43 or k141_75_40

128. Ribonucleoside-diphosphate reductase (ADP), EC 1.17.4.1
   ADP + Reduced thioredoxin => DADP + H2O + Oxidized thioredoxin  (cytosol)
   Genes: k141_154_41 or k141_85_16 or (k141_154_41 and k141_155_184) or (k141_155_184 and k141_155_185) or (k141_155_184 and k141_184_2) or (k141_155_184 and k141_85_16) or (k141_43_21 and k141_43_22) or (k141_154_41 and k141_155_184 and k141_155_185) or (k141_155_184 and k141_155_185 and k141_85_16) or (k141_43_20 and k141_43_21 and k141_43_22)

129. Deoxyadenylate kinase, EC 2.7.4.11, 2.7.4.13, 2.7.4.3
   ATP + DAMP <=> ADP + DADP  (cytosol)
   Genes: k141_170_26

130. Nucleoside-diphosphate kinase (ATP:dADP), EC 2.7.4.6
   ATP + DADP <=> ADP + DATP  (cytosol)
   Genes: k141_142_241 or k141_170_26

131. DATP amine hydrolysis (spontaneous)
   DATP + H2O + H+ => DITP(4-) + Ammonium  (cytosol)
   Genes: none (spontaneous)

132. Nucleoside-triphosphatase (dITP)
   DITP(4-) + H2O => DIDP; 2'-deoxyinosine-5'-diphosphate(3-) + H+ + Phosphate  (cytosol)
   Genes: k141_153_17 or k141_46_143

133. Nucleoside triphosphate pyrophosphorylase (ditp), EC 3.6.1.-, 3.6.1.66
   DITP(4-) + H2O => DIMP C10H12N4O7P + H+ + Diphosphate  (cytosol)
   Genes: k141_153_17 or k141_43_125

134. 5'-nucleotidase (dIMP)
   DIMP C10H12N4O7P + H2O => Deoxyinosine + Phosphate  (cytosol)
   Genes: k141_142_39 or k141_26_40 or k141_43_87 or k141_59_90

135. Nucleoside triphosphate pyrophosphorylase (datp), EC 3.6.1.19, 3.6.1.9
   DATP + H2O => DAMP + H+ + Diphosphate  (cytosol)
   Genes: k141_163_32 or k141_43_125

136. 5'-nucleotidase (dAMP), EC 3.1.3.5, 3.1.3.89
   DAMP + H2O => Deoxyadenosine + Phosphate  (cytosol)
   Genes: k141_142_39 or k141_26_171 or k141_26_40 or k141_43_87 or k141_72_13

137. Deoxyadenosine deaminase, EC 3.5.4.4
   Deoxyadenosine + H2O + H+ => Deoxyinosine + Ammonium  (cytosol)
   Genes: k141_154_18 or k141_75_93

138. Ribonucleoside-diphosphate reductase (ADP) (glutaredoxin)
   ADP + Glutaredoxin (reduced) => DADP + Glutaredoxin (oxidized) + H2O  (cytosol)
   Genes: k141_75_61 or (k141_43_21 and k141_43_22 and k141_56_17) or (k141_43_21 and k141_43_22 and k141_70_83) or (k141_43_21 and k141_43_22 and k141_75_61) or (k141_43_21 and k141_43_22 and k141_9_88)

139. Ribonucleoside-diphosphate reductase (GDP), EC 1.17.4.1
   GDP + Reduced thioredoxin => DGDP + H2O + Oxidized thioredoxin  (cytosol)
   Genes: k141_154_41 or k141_85_16 or (k141_154_41 and k141_155_184) or (k141_155_184 and k141_155_185) or (k141_155_184 and k141_184_2) or (k141_155_184 and k141_85_16) or (k141_43_21 and k141_43_22) or (k141_154_41 and k141_155_184 and k141_155_185) or (k141_155_184 and k141_155_185 and k141_85_16) or (k141_43_20 and k141_43_21 and k141_43_22)

140. Deoxyguanylate kinase (dGMP:ATP), EC 2.7.4.12, 2.7.4.13, 2.7.4.8
   ATP + DGMP <=> ADP + DGDP  (cytosol)
   Genes: k141_56_52

141. Nucleoside-diphosphate kinase (ATP:dGDP), EC 2.7.4.6
   ATP + DGDP <=> ADP + DGTP  (cytosol)
   Genes: k141_142_241 or k141_170_26

142. Nucleoside triphosphate pyrophosphorylase (dgtp), EC 3.6.1.-, 3.6.1.19, 3.6.1.9
   DGTP + H2O => DGMP + H+ + Diphosphate  (cytosol)
   Genes: k141_43_125 or k141_46_40

143. 5'-nucleotidase (dGMP), EC 3.1.3.5, 3.1.3.89
   DGMP + H2O => Deoxyguanosine + Phosphate  (cytosol)
   Genes: k141_142_39 or k141_26_171 or k141_26_40 or k141_43_87 or k141_59_90 or k141_72_13

144. Nucleoside triphosphate tripolyhydrolase, EC 3.1.5.1
   DGTP + H2O => Deoxyguanosine + Inorganic triphosphate  (cytosol)
   Genes: k141_130_21

145. Ribonucleoside-diphosphate reductase (GDP) (glutaredoxin)
   GDP + Glutaredoxin (reduced) => DGDP + Glutaredoxin (oxidized) + H2O  (cytosol)
   Genes: k141_75_61 or (k141_43_21 and k141_43_22 and k141_56_17) or (k141_43_21 and k141_43_22 and k141_70_83) or (k141_43_21 and k141_43_22 and k141_75_61) or (k141_43_21 and k141_43_22 and k141_9_88)

146. Ribonucleoside-diphosphate reductase (UDP), EC 1.17.4.1
   Reduced thioredoxin + UDP => DUDP + H2O + Oxidized thioredoxin  (cytosol)
   Genes: k141_154_41 or k141_43_125 or k141_85_16 or (k141_154_41 and k141_155_184) or (k141_155_184 and k141_155_185) or (k141_155_184 and k141_184_2) or (k141_155_184 and k141_85_16) or (k141_43_21 and k141_43_22) or (k141_154_41 and k141_155_184 and k141_155_185) or (k141_155_184 and k141_155_185 and k141_85_16) or (k141_43_20 and k141_43_21 and k141_43_22)

147. Ribonucleoside-diphosphate reductase (UDP) (glutaredoxin)
   Glutaredoxin (reduced) + UDP => DUDP + Glutaredoxin (oxidized) + H2O  (cytosol)
   Genes: k141_75_61 or (k141_43_21 and k141_43_22 and k141_56_17) or (k141_43_21 and k141_43_22 and k141_70_83) or (k141_43_21 and k141_43_22 and k141_75_61) or (k141_43_21 and k141_43_22 and k141_9_88)

148. Ribonucleoside triphosphate reductase  ATP, EC 1.17.4.2
   ATP + Reduced thioredoxin => DATP + H2O + Oxidized thioredoxin  (cytosol)
   Genes: k141_26_146 or k141_85_16

149. Ribonucleoside-triphosphate reductase (ATP) (flavodoxin)
   ATP + Flavodoxin (reduced) - obsolete => DATP + Flavodoxin (oxidized) - obsolete + H2O  (cytosol)
   Genes: (k141_139_59 and k141_26_146) or (k141_185_14 and k141_26_146) or (k141_139_59 and k141_17_76 and k141_26_146 and k141_26_147) or (k141_17_76 and k141_185_14 and k141_26_146 and k141_26_147)

150. Ribonucleoside triphosphate reductase  GTP, EC 1.17.4.2
   GTP + Reduced thioredoxin => DGTP + H2O + Oxidized thioredoxin  (cytosol)
   Genes: k141_26_146 or k141_85_16

151. Ribonucleoside-triphosphate reductase (GTP) (flavodoxin)
   Flavodoxin (reduced) - obsolete + GTP => DGTP + Flavodoxin (oxidized) - obsolete + H2O  (cytosol)
   Genes: (k141_139_59 and k141_26_146) or (k141_185_14 and k141_26_146) or (k141_139_59 and k141_17_76 and k141_26_146 and k141_26_147) or (k141_17_76 and k141_185_14 and k141_26_146 and k141_26_147)

Subsystem: Nucleotide Salvage Pathway